One subsystem of KBase model GCF_001941345.1, a genome-scale metabolic model of Corynebacterium stationis: 8 reactions and 11 genes.
The model file names no subsystems; reactions are grouped by the subsystem or pathway that their identifiers have in BiGG, VMH, KEGG or MetaCyc, so a group may be only a fragment of its pathway.

reaction | equation | compartment | EC | gene rule | PMID
(S)-3-Hydroxybutanoyl-CoA:NADP+ oxidoreductase | NADP + (S)-3-Hydroxybutyryl-CoA <-> NADPH + H+ + Acetoacetyl-CoA | cytosol | 1.1.1.157 | CSTAT_RS12530 | -
benzoate 1,2-dioxygenase | NADH + O2 + H+ + Benzoate -> NAD + cis-1,2-dihydroxybenzoate | cytosol | 1.14.12.10 | benB [CSTAT_RS12605] or benA [CSTAT_RS12610] | -
(1R,6S)-1,6-dihydroxycyclohexa-2,4-diene-1-carboxylate:NAD+ oxidoreductase (decarboxylating) | NAD + cis-1,2-dihydroxybenzoate -> NADH + CO2 + Catechol | cytosol | 1.3.1.25 | CSTAT_RS12595 | -
Catechol:oxygen 1,2-oxidoreductase(decyclizing) | O2 + Catechol -> 2 H+ + cis,cis-Muconate | cytosol | 1.13.11.1 | catA [CSTAT_RS12615] | -
Protocatechuate:oxygen 3,4-oxidoreductase (decyclizing) | O2 + Protocatechuate -> 2 H+ + 3-Carboxy-cis,cis-muconate | cytosol | 1.13.11.3 | pcaG [CSTAT_RS03235] or pcaH [CSTAT_RS03230] | -
4-Carboxymuconolactone carboxy-lyase | H+ + 4-Carboxymuconolactone -> CO2 + 3-oxoadipate-enol-lactone | cytosol | 4.1.1.44 | pcaC [CSTAT_RS03245] and CSTAT_RS00130 | -
4-Carboxymethylbut-3-en-4-olide enol-lactonohydrolase | H2O + 3-oxoadipate-enol-lactone -> H+ + 3-Oxoadipate | cytosol | 3.1.1.24 | CSTAT_RS03480 and pcaD [CSTAT_RS12585] | -
rxn03898 | NADPH + O2 + H+ + Benzoate -> NADP + cis-1,2-dihydroxybenzoate | cytosol | 1.14.12.10 | benB [CSTAT_RS12605] or benA [CSTAT_RS12610] | -

Genes: CSTAT_RS12530, CSTAT_RS12595, catA, benB, benA, pcaG, pcaH, pcaC, CSTAT_RS00130, CSTAT_RS03480, pcaD

Subsystem: Benzoate degradation